Cardiolipin Biosynthesis CL(16:0/18:4(6Z,9Z,12Z,15Z)/20:3(11Z,14Z,17Z)/18:4(6Z,9Z,12Z,15Z)) (SMP0281133)

Organism: Mus musculus
Category: Metabolite Pathway / Metabolic
Propagated by homology from SMP0206785

Summary
Cardiolipin (CL) is an important component of the inner mitochondrial membrane where it constitutes about 20% of the total lipid composition. It is essential for the optimal function of numerous enzymes that are involved in mitochondrial energy metabolism (Wikipedia). Cardiolipin biosynthesis occurs mainly in the mitochondria, but there also exists an alternative synthesis route for CDP-diacylglycerol that takes place in the endoplasmic reticulum. This second route may supplement this pathway. All membrane-localized enzymes are coloured dark green in the image. First, dihydroxyacetone phosphate (or glycerone phosphate) from glycolysis is used by the cytosolic enzyme glycerol-3-phosphate dehydrogenase [NAD(+)] to synthesize sn-glycerol 3-phosphate. Second, the mitochondrial outer membrane enzyme glycerol-3-phosphate acyltransferase esterifies an acyl-group to the sn-1 position of sn-glycerol 3-phosphate to form 1-acyl-sn-glycerol 3-phosphate (lysophosphatidic acid or LPA). Third, the enzyme 1-acyl-sn-glycerol-3-phosphate acyltransferase converts LPA into phosphatidic acid (PA or 1,2-diacyl-sn-glycerol 3-phosphate) by esterifying an acyl-group to the sn-2 position of the glycerol backbone. PA is then transferred to the inner mitochondrial membrane to continue cardiolipin synthesis. Fourth, magnesium-dependent phosphatidate cytidylyltransferase catalyzes the conversion of PA into CDP-diacylglycerol. Fifth, CDP-diacylglycerol--glycerol-3-phosphate 3-phosphatidyltransferase synthesizes phosphatidylglycerophosphate (PGP). Sixth, phosphatidylglycerophosphatase and protein-tyrosine phosphatase dephosphorylates PGP to form phosphatidylglycerol (PG). Last, cardiolipin synthase catalyzes the synthesis of cardiolipin by transferring a phosphatidyl group from a second CDP-diacylglycerol to PG. It requires a divalent metal cation cofactor.

References
PMID 3027100, PMID 3755721, PMID 3015943